Biosynthesis of various plant secondary metabolites - Bacillus sp. KICET-1
KEGG pathway baki00999
Organism: Bacillus sp. KICET-1
Derived from the reference map by orthology, which does not show that the pathway is active here.
Only part of this genome's gene assignments is listed here.
Class: Metabolism > Biosynthesis of other secondary metabolites

[Reactions]
L-Methionine => S-Adenosyl-L-methionine. Orthophosphate + Diphosphate + S-Adenosyl-L-methionine <=> ATP + L-Methionine + H2O (R00177, EC 2.5.1.6). Catalysed by S-adenosylmethionine synthetase: metK (OVA33_09895).
